Lipopolysaccharide biosynthesis in Salmonella enterica subsp enterica serovar Enteritidis str 543463 40 18
Subsystem of AGORA2 Salmonella enterica subsp enterica serovar Enteritidis str 543463 40 18, a genome-scale metabolic model of Salmonella enterica subsp enterica serovar Enteritidis str 543463 40 18, version 2.01. It holds 30 reactions and 24 genes.

- D-Arabinose 5-phosphate + H2O + Phosphoenolpyruvate <-> 3-Deoxy-D-manno-octulosonate 8-phosphate + phosphate in the cytosol. 3-deoxy-D-manno-octulosonic-acid 8-phosphate synthease, reversible (EC 2.5.1.55), encoded by SEEE4018_RS27795.
- H2O + 3-Deoxy-D-manno-octulosonate 8-phosphate -> 3-Deoxy-D-manno-2-octulosonate + phosphate in the cytosol. 3-deoxy-manno-octulosonate-8-phosphatase (EC 3.1.3.45), encoded by SEEE4018_RS34885.
- CTP + 3-Deoxy-D-manno-2-octulosonate -> CMP-3-deoxy-D-manno-octulosonate + Diphosphate in the cytosol. 3-deoxy-manno-octulosonate cytidylyltransferase (EC 2.7.7.38), encoded by SEEE4018_RS44060.
- CMP-3-deoxy-D-manno-octulosonate + KDO-lipid IV(A) <-> CMP + H+ + KDO(2)-lipid IV(A) in the cytosol. 3-deoxy-D-manno-octulosonic acid transferase (EC 2.4.99.13), no gene assigned.
- Dodecanoyl-ACP (n-C12:0ACP) + KDO(2)-lipid IV(A) -> acyl carrier protein + KDO(2)-lipid IV(A) with laurate in the cytosol. Endotoxin Synthesis (lauroyl transferase) (EC 2.3.1.-), encoded by SEEE4018_RS32500 or SEEE4018_RS33310 or SEEE4018_RS26295.
- KDO(2)-lipid IV(A) with laurate + Myristoyl-ACP (n-C14:0ACP) -> acyl carrier protein + KDO(2)-lipid (A) in the cytosol. Endotoxin Synthesis (myristoyl transferase) (EC 2.3.1.-), no gene assigned.
- ADP-L-glycero-D-manno-heptose + KDO(2)-lipid (A) -> ADP + H+ + heptosyl-kdo2-lipidA in the cytosol. heptosyltransferase I (LPS core synthesis) (EC 2.4.1.-), encoded by SEEE4018_RS40270.
- ADP-L-glycero-D-manno-heptose + heptosyl-kdo2-lipidA -> ADP + H+ + heptosyl-heptosyl-kdo2-lipidA in the cytosol. heptosyltransferase II (LPS core synthesis) (EC 2.4.1.-), encoded by SEEE4018_RS40275.
- ATP + heptosyl-heptosyl-kdo2-lipidA -> ADP + H+ + phospho-heptosyl-heptosyl-kdo2-lipidA in the cytosol. LPS heptose kinase I (LPS core synthesis) (EC 2.7.1.166), encoded by SEEE4018_RS40225.
- ADP-L-glycero-D-manno-heptose + phospho-heptosyl-heptosyl-kdo2-lipidA -> ADP + H+ + heptosyl-phospho-heptosyl-heptosyl-kdo2-lipidA in the cytosol. heptosyltransferase III (LPS core synthesis) (EC 2.4.1.-), encoded by SEEE4018_RS40215.
- ATP + heptosyl-phospho-heptosyl-heptosyl-kdo2-lipidA -> ADP + H+ + phospho-heptosyl-phospho-heptosyl-heptosyl-kdo2-lipidA in the cytosol. LPS heptose kinase II (LPS core synthesis) (EC 2.7.1.167), encoded by SEEE4018_RS40250.
- CMP-3-deoxy-D-manno-octulosonate + phospho-heptosyl-phospho-heptosyl-heptosyl-kdo2-lipidA -> CMP + H+ + kdo-phospho-heptosyl-phospho-heptosyl-heptosyl-kdo2-lipidA in the cytosol. 3-deoxy-D-manno-octulosonic acid transferase III (LPS core biosynthesis) (EC 2.4.99.12), encoded by SEEE4018_RS40255.
- dTDP-L-rhamnose + kdo-phospho-heptosyl-phospho-heptosyl-heptosyl-kdo2-lipidA -> dTDP + H+ + inner core oligosaccharide lipid A (E coli) in the cytosol. rhamnosyltransferase I (LPS core biosynthesis) (EC 2.4.1.-), no gene assigned.
- inner core oligosaccharide lipid A (E coli) + UDPglucose -> glucosyl-inner core oligosaccharide lipid A + H+ + UDP in the cytosol. glucosyltransferase I (LPS core synthesis) (EC 2.4.1.-), encoded by SEEE4018_RS40220.
- glucosyl-inner core oligosaccharide lipid A + UDPglucose -> galactosyl-glucosyl-inner core oligosaccharide lipid A + H+ + UDP in the cytosol. galactosyltransferase I (LPS core synthesis) (EC 2.4.1.-), encoded by SEEE4018_RS40235.
- galactosyl-glucosyl-inner core oligosaccharide lipid A + UDPglucose -> glucosyl-galactosyl-glucosyl-inner core oligosaccharide lipid A + H+ + UDP in the cytosol. glucosyltransferase II (LPS core synthesis) (EC 2.4.1.-), encoded by SEEE4018_RS49270.
- glucosyl-galactosyl-glucosyl-inner core oligosaccharide lipid A + UDPglucose -> glucosyl-glucosyl-galactosyl-glucosyl-inner core oligosaccharide lipid A + H+ + UDP in the cytosol. glucosyltransferase III (LPS core synthesis) (EC 2.4.1.-), no gene assigned.
- ADP-L-glycero-D-manno-heptose + glucosyl-glucosyl-galactosyl-glucosyl-inner core oligosaccharide lipid A -> ADP + core oligosaccharide lipid A + H+ in the cytosol. heptosyltransferase IV (LPS core synthesis) (EC 2.4.1.56), encoded by SEEE4018_RS40260.
- CMP-3-deoxy-D-manno-octulosonate + 2,3,23-Tetrakis(beta-hydroxymyristoyl)-D-glucosaminyl-1,6-beta-D-glucosamine 1,4-bisphosphate -> CMP + H+ + KDO-lipid IV(A) in the cytosol. 3-deoxy-D-manno-octulosonic acid transferase (EC 2.4.99.12), no gene assigned.
- Sedoheptulose 7-phosphate <-> D-Glycero-D-manno-heptose 7-phosphate in the cytosol. sedoheptulose 7-phosphate isomerase (reversible) (EC 5.3.1.-), no gene assigned.
- ATP + D-Glycero-D-manno-heptose 7-phosphate -> ADP + D-Glycero-D-manno-heptose 1,7-bisphosphate + H+ in the cytosol. D-glycero-D-manno-heptose 7-phosphate kinase (EC 2.7.1.167, 2.7.7.70), no gene assigned.
- D-Glycero-D-manno-heptose 1,7-bisphosphate + H2O -> D-Glycero-D-manno-heptose 1-phosphate + phosphate in the cytosol. D-glycero-D-manno-heptose 1,7-bisphosphate phosphatase (EC 3.1.3.82, 3.1.3.83), encoded by SEEE4018_RS40390.
- ATP + D-Glycero-D-manno-heptose 1-phosphate + H+ -> ADP-D-glycero-D-manno-heptose + Diphosphate in the cytosol. D-glycero-D-manno-hepose 1-phosphate adenyltransferase (EC 2.7.1.167, 2.7.7.70), no gene assigned.
- ADP-D-glycero-D-manno-heptose -> ADP-L-glycero-D-manno-heptose in the cytosol. ADP-D-glycero-D-manno-heptose epimerase (EC 5.1.3.20), encoded by SEEE4018_RS40280.
- dTDP-4-dehydro-6-deoxy-L-mannose(2-) + H+ + NADPH <-> dTDP-L-rhamnose + NADP+ in the cytosol. dTDP-4-dehydrorhamnose reductase, reversible (EC 1.1.1.133), encoded by SEEE4018_RS25960.
- H2O + UDP-3-O-(3-hydroxytetradecanoyl)-N-acetylglucosamine -> Acetate + UDP-3-O-(3-hydroxytetradecanoyl)-D-glucosamine in the cytosol. UDP-3-O-acetylglucosamine deacetylase (EC 3.5.1.108), encoded by SEEE4018_RS40970.
- (R)-3-Hydroxytetradecanoyl-[acyl-carrier protein] + UDP-3-O-(3-hydroxytetradecanoyl)-D-glucosamine -> acyl carrier protein + H+ + UDP-2,3-bis(3-hydroxytetradecanoyl)glucosamine in the cytosol. UDP-3-O-(3-hydroxymyristoyl)glucosamine acyltransferase (EC 2.3.1.191), encoded by SEEE4018_RS40495.
- 2,3-Bis(3-hydroxytetradecanoyl)-beta-D-glucosaminyl 1-phosphate + UDP-2,3-bis(3-hydroxytetradecanoyl)glucosamine -> H+ + Lipid A Disaccharide + UDP in the cytosol. Lipid A disaccaride synthase (EC 2.4.1.182), encoded by SEEE4018_RS40480.
- ATP + Lipid A Disaccharide -> ADP + H+ + 2,3,23-Tetrakis(beta-hydroxymyristoyl)-D-glucosaminyl-1,6-beta-D-glucosamine 1,4-bisphosphate in the cytosol. Tetraacyldisaccharide 4kinase (EC 2.7.1.130), encoded by SEEE4018_RS44075.
- H2O + UDP-2,3-bis(3-hydroxytetradecanoyl)glucosamine -> 2 H+ + 2,3-Bis(3-hydroxytetradecanoyl)-beta-D-glucosaminyl 1-phosphate + UMP in the cytosol. UDP-sugar hydrolase (EC 3.6.1.45), encoded by SEEE4018_RS45670.